Arginine and proline metabolism in Corynebacterium ureicelerivorans
Subsystem of 401472.3 (emmamglass/ProbioticsAndWomensHealth), a genome-scale metabolic model of Corynebacterium ureicelerivorans. It holds 22 reactions and 19 genes.
The model file names no subsystems; reactions are grouped by the subsystem or pathway that their identifiers have in BiGG, VMH, KEGG or MetaCyc, so a group may be only a fragment of its pathway.
Identifiers like cgv:CGLAU_07870 are KEGG genes, often of other species, which seem to stand in for this genome's matching genes.

1. 4-Guanidinobutanamide amidohydrolase, EC 3.5.1.4
   4-Guanidinobutanamide + H2O -> 4-Guanidinobutanoate + NH3  (cytosol)
   Genes: cgv:CGLAU_07870 or lagg:B0E33_10030

2. Creatinine iminohydrolase, EC 3.5.4.1, 3.5.4.21
   Creatinine + H2O + H+ <-> N-Methylhydantoin + NH3  (cytosol)
   Genes: sfa:Sfla_2548

3. 2-N-acetyl-L-ornithine:2-oxoglutarate 5-aminotransferase, EC 2.6.1.11
   2-Oxoglutarate + N-Acetylornithine <-> 2-Acetamido-5-oxopentanoate + L-Glutamate  (cytosol)
   Genes: cuv:CUREI_05750

4. 2-N-acetyl-L-ornithine:L-glutamate N-acetyltransferase, EC 2.3.1.35
   N-Acetylornithine + L-Glutamate <-> Ornithine + N-Acetyl-L-glutamate  (cytosol)
   Genes: cuv:CUREI_05740

5. L-Ornithine Ammonia-Lyase (Cyclizing; L-Proline-Forming), EC 4.3.1.12
   Ornithine -> L-Proline + NH3  (cytosol)
   Genes: car:cauri_1343 or lwa:SAMEA4504053_2453

6. Proline Racemase, EC 5.1.1.4
   L-Proline -> D-Proline  (cytosol)
   Genes: hdi:HDIA_0807

7. 1-pyrroline-5-carboxylate reductase, EC 1.5.1.2
   NADP + L-Proline <-> 1-Pyrroline-5-carboxylate + NADPH + 2 H+  (cytosol)
   Genes: cuv:CUREI_01045

8. 1-pyrroline-5-carboxylate reductase, EC 1.5.1.2
   NAD + L-Proline <-> NADH + 2 H+ + 1-Pyrroline-5-carboxylate  (cytosol)
   Genes: cuv:CUREI_01045

9. L-proline:NAD+ 2-oxidoreductase, EC 1.5.1.1
   NAD + L-Proline <-> 1-Pyrroline-2-carboxylate + NADH + H+  (cytosol)
   Genes: aaq:AOC05_16100

10. L-proline:NADP+ 2-oxidoreductase, EC 1.5.1.1, 1.5.1.21
   NADP + L-Proline <-> NADPH + H+ + 1-Pyrroline-2-carboxylate  (cytosol)
   Genes: aaq:AOC05_16100

11. Carbamoyl-phosphate:L-ornithine carbamoyltransferase, EC 2.1.3.3
   Ornithine + Carbamoylphosphate -> Phosphate + H+ + Citrulline  (cytosol)
   Genes: cuv:CUREI_05755

12. ACETYLGLUTKIN-RXN, EC 2.7.2.8
   ATP + N-Acetyl-L-glutamate <-> n-acetylglutamyl-phosphate + ADP  (cytosol)
   Genes: cuv:CUREI_05745

13. N-Acetyl-G-Glutamyl-Phosphate Reductase, Irreversible, Mitochondrial, EC 1.2.1.38
   NADPH + H+ + n-acetylglutamyl-phosphate <-> NADP + Phosphate + 2-Acetamido-5-oxopentanoate  (cytosol)
   Genes: cuv:CUREI_05735

14. Amino-Acid N-Acetyltransferase, EC 2.3.1.1
   Acetyl-CoA + L-Glutamate -> CoA + H+ + N-Acetyl-L-glutamate  (cytosol)
   Genes: cuv:CUREI_05740 or bvv:BHK69_01650 or csan:E3227_05345

15. ATP-L-glutamate 5-phosphotransferase, EC 2.7.2.11
   ATP + L-Glutamate <-> L-Glutamyl 5-phosphate + ADP  (cytosol)
   Genes: cuv:CUREI_08815

16. Glutamate-5-Semialdehyde Dehydrogenase, Glyoxysome, EC 1.2.1.41
   NADPH + H+ + L-Glutamyl 5-phosphate -> L-Glutamate5-semialdehyde + NADP + Phosphate  (cytosol)
   Genes: cuv:CUREI_08805

17. HPROa, EC 1.5.1.2
   trans-4-Hydroxy-L-proline + NAD <-> 3-Hydroxy-L-1-pyrroline-5-carboxylate + NADH + 2 H+  (cytosol)
   Genes: cuv:CUREI_01045

18. L-hydroxyproline dehydrogenase (NADP), EC 1.5.1.2
   NADP + trans-4-Hydroxy-L-proline <-> NADPH + 2 H+ + 3-Hydroxy-L-1-pyrroline-5-carboxylate  (cytosol)
   Genes: cuv:CUREI_01045

19. N4-Acetylaminobutanal:NAD+ oxidoreductase, EC 1.2.1.3
   N4-Acetylaminobutanal + H2O + NAD <-> 4-Acetamidobutanoate + NADH + 2 H+  (cytosol)
   Genes: sld:T261_0279

20. 4-Aminobutyraldehyde:NAD+ oxidoreductase, EC 1.2.1.3
   4-Aminobutanal + H2O + NADP <-> GABA + NADPH + 2 H+  (cytosol)
   Genes: sld:T261_0279

21. 1-pyrroline dehydrogenase, EC 1.2.1.-, 1.2.1.19, 1.2.1.3
   H2O + NAD + 4-Aminobutanal <-> NADH + 2 H+ + GABA  (cytosol)
   Genes: sld:T261_0279

22. Urea-1-carboxylate amidohydrolase, EC 3.5.1.54
   Allophanate + H2O + 3 H+ -> 2 CO2 + 2 NH3  (cytosol)
   Genes: acb:A1S_1269

Genes: cgv:CGLAU_07870, lagg:B0E33_10030, cuv:CUREI_05740, bvv:BHK69_01650, csan:E3227_05345, car:cauri_1343, lwa:SAMEA4504053_2453, sfa:Sfla_2548, cuv:CUREI_05750, hdi:HDIA_0807, cuv:CUREI_08815, cuv:CUREI_05745, cuv:CUREI_05735, cuv:CUREI_08805, cuv:CUREI_05755, cuv:CUREI_01045, aaq:AOC05_16100, sld:T261_0279, acb:A1S_1269